A KEGG organism pathway
Organism: Brucella melitensis M5-90 (Prokaryotes > Bacteria > Alphaproteobacteria > Brucella)
Projected from a reference pathway through KEGG orthologs, so not all of it need apply to this organism.

[Reaction sequence 1]
1) L-Glutamate => 4-Aminobutanoate. L-Glutamate <=> 4-Aminobutanoate + CO2 (R00261, EC 4.1.1.15). Catalysed by glutamate decarboxylase: gadB (BM590_B0326).
2) 4-Aminobutanoate <=> Succinate semialdehyde. 4-Aminobutanoate + Pyruvate <=> Succinate semialdehyde + L-Alanine (R10178, EC 2.6.1.96). Catalysed by 4-aminobutyrate---pyruvate transaminase: BM590_A0200.
3) Succinate semialdehyde => Succinate. Succinate semialdehyde + NAD+ + H2O <=> Succinate + NADH + H+ (R00713, EC 1.2.1.16). Catalysed by succinate-semialdehyde dehydrogenase / glutarate-semialdehyde dehydrogenase: BM590_A1631, BM590_B0368, BM590_B1088. Alternatively: Succinate semialdehyde + NADP+ + H2O <=> Succinate + NADPH + H+ (R00714, EC 1.2.1.16, 1.2.1.79). Catalysed by succinate-semialdehyde dehydrogenase / glutarate-semialdehyde dehydrogenase: BM590_A1631, BM590_B0368, BM590_B1088.

[Reaction sequence 2 (genes listed for only part of it)]
1) Acetyl-CoA <=> Acetoacetyl-CoA. 2 Acetyl-CoA <=> CoA + Acetoacetyl-CoA (R00238, EC 2.3.1.9). Catalysed by acetyl-CoA C-acetyltransferase: BM590_A1765, BM590_B0424, BM590_B0760.
2) Acetoacetyl-CoA + Acetyl-CoA => (S)-3-Hydroxy-3-methylglutaryl-CoA. Reaction R01978. No gene is listed for this step.
3) (S)-3-Hydroxy-3-methylglutaryl-CoA => Acetoacetate + Acetyl-CoA. (S)-3-Hydroxy-3-methylglutaryl-CoA <=> Acetyl-CoA + Acetoacetate (R01360, EC 4.1.3.4). Catalysed by hydroxymethylglutaryl-CoA lyase: BM590_A0016.
4) Acetoacetate <=> (R)-3-Hydroxybutanoate. (R)-3-Hydroxybutanoate + NAD+ <=> Acetoacetate + NADH + H+ (R01361, EC 1.1.1.30). Catalysed by 3-hydroxybutyrate dehydrogenase: BM590_A1772.
5) From the product of step 3: Acetoacetate => Acetone. Reaction R01366. No gene is listed for this step.

[Further reactions]
* Acetoacetate => Acetoacetyl-CoA. ATP + Acetoacetate + CoA <=> AMP + Diphosphate + Acetoacetyl-CoA (R01357, EC 6.2.1.16). Catalysed by acetoacetyl-CoA synthetase: BM590_A0021, BM590_A0022.
* Succinate <=> Fumarate. Quinone + Succinate <=> Hydroquinone + Fumarate (R02164, EC 1.3.5.1). Catalysed by succinate dehydrogenase flavoprotein subunit: BM590_A1887; succinate dehydrogenase iron-sulfur subunit: BM590_A1886; succinate dehydrogenase cytochrome b subunit: BM590_A1889; succinate dehydrogenase membrane anchor subunit: BM590_A1888.
* Pyruvate => (S)-2-Acetolactate. (S)-2-Acetolactate + CO2 <=> 2 Pyruvate (R00226, EC 2.2.1.6). Catalysed by acetolactate synthase I/II/III large subunit: BM590_A1390, BM590_B0913; acetolactate synthase I/III small subunit: BM590_A1389.
* Butanoyl-CoA => Crotonoyl-CoA. Butanoyl-CoA + FAD <=> FADH2 + Crotonoyl-CoA (R01175, EC 1.3.8.1). Catalysed by butyryl-CoA dehydrogenase: BM590_B0423.
* Crotonoyl-CoA <=> (S)-3-Hydroxybutanoyl-CoA. (S)-3-Hydroxybutanoyl-CoA <=> Crotonoyl-CoA + H2O (R03026, EC 4.2.1.150, 4.2.1.17). Catalysed by enoyl-CoA hydratase: BM590_A2172, BM590_B0216, BM590_B1077; short-chain-enoyl-CoA hydratase: BM590_A2031; 3-hydroxyacyl-CoA dehydrogenase / enoyl-CoA hydratase / 3-hydroxybutyryl-CoA epimerase: BM590_B0759.
* (S)-3-Hydroxybutanoyl-CoA <=> Acetoacetyl-CoA. (S)-3-Hydroxybutanoyl-CoA + NAD+ <=> Acetoacetyl-CoA + NADH + H+ (R01975, EC 1.1.1.35). Catalysed by 3-hydroxyacyl-CoA dehydrogenase / enoyl-CoA hydratase / 3-hydroxybutyryl-CoA epimerase: BM590_B0759.
* (S)-3-Hydroxybutanoyl-CoA <=> Acetoacetyl-CoA. (S)-3-Hydroxybutanoyl-CoA + NADP+ <=> Acetoacetyl-CoA + NADPH + H+ (R01976, EC 1.1.1.157). Catalysed by 3-hydroxybutyryl-CoA dehydrogenase: BM590_A1955, BM590_B0217, BM590_B1078.
* (S)-3-Hydroxybutanoyl-CoA <=> (R)-3-Hydroxybutanoyl-CoA (R03276, EC 5.1.2.3). Catalysed by 3-hydroxyacyl-CoA dehydrogenase / enoyl-CoA hydratase / 3-hydroxybutyryl-CoA epimerase: BM590_B0759.
* Succinyl-CoA <=> Succinate. Succinyl-CoA + Acetate <=> Acetyl-CoA + Succinate (R10343, EC 2.8.3.18). Catalysed by succinyl-CoA:acetate CoA-transferase: BM590_A1056.

The pathway described above: Butanoate metabolism - Brucella melitensis M5-90
KEGG pathway bmg00650
Class: Metabolism > Carbohydrate metabolism

[Modules complete in this genome]
* GABA (gamma-Aminobutyrate) shunt (M00027)
